Metabolic pathways - Methanosarcina thermophila TM-1 (part 5 of 5)
KEGG pathway mthr01100
Organism: Methanosarcina thermophila TM-1 (Prokaryotes > Archaea > Methanobacteriota > Methanosarcina)
Derived from the reference map by orthology, which does not show that the pathway is active here.

Further reactions:
- dATP <=> dADP. dATP + Pyruvate <=> dADP + Phosphoenolpyruvate (R01138, EC 2.7.1.40). Catalysed by pyruvate kinase: MSTHT_2314.
- dADP <=> dAMP. ATP + dAMP <=> ADP + dADP (R01547, EC 2.7.4.3). Catalysed by adenylate kinase: MSTHT_1141; adenylate kinase: MSTHT_2391.
- dAMP <=> Deoxyadenosine. dAMP + H2O <=> Deoxyadenosine + Orthophosphate (R02088, EC 3.1.3.5). Catalysed by 5'/3'-nucleotidase: MSTHT_1889.
- ATP <=> dATP. ATP + Formate <=> dATP + CO2 + H2O (R11634, EC 1.1.98.6). Catalysed by ribonucleoside-triphosphate reductase (formate): MSTHT_1867.
- Sulfite <=> Hydrogen sulfide. Sulfite + 3 NADH + 3 H+ <=> Hydrogen sulfide + 3 NAD+ + 3 H2O (R10146). Catalysed by anaerobic sulfite reductase subunit C: MSTHT_0794.
- 1-(5'-Phosphoribosyl)-5-amino-4-imidazolecarboxamide <=> 5-Amino-4-imidazolecarboxyamide. 1-(5'-Phosphoribosyl)-5-amino-4-imidazolecarboxamide + Diphosphate <=> 5-Amino-4-imidazolecarboxyamide + 5-Phospho-alpha-D-ribose 1-diphosphate (R04378, EC 2.4.2.7). Catalysed by adenine phosphoribosyltransferase: MSTHT_1401.
- IMP <=> Inosine. ATP + Inosine <=> ADP + IMP (R01131, EC 2.7.1.73). Catalysed by nucleoside kinase: MSTHT_0846.
- 2-Oxobutanoate <=> Propanoyl-CoA. 2 Oxidized ferredoxin + 2-Oxobutanoate + CoA <=> 2 Reduced ferredoxin + Propanoyl-CoA + CO2 + 2 H+ (R01199, EC 1.2.7.1). Catalysed by pyruvate ferredoxin oxidoreductase alpha subunit: MSTHT_1843; pyruvate ferredoxin oxidoreductase beta subunit: MSTHT_0761, MSTHT_1842; pyruvate ferredoxin oxidoreductase delta subunit: MSTHT_1844; pyruvate ferredoxin oxidoreductase gamma subunit: MSTHT_1845.
- (S)-3-Methyl-2-oxopentanoic acid <=> (S)-2-Methylbutanoyl-CoA. (S)-3-Methyl-2-oxopentanoic acid + CoA + 2 Oxidized ferredoxin <=> (S)-2-Methylbutanoyl-CoA + CO2 + 2 Reduced ferredoxin + H+ (R08567, EC 1.2.7.7). Catalysed by 2-oxoisovalerate ferredoxin oxidoreductase alpha subunit: MSTHT_0825; 2-oxoisovalerate ferredoxin oxidoreductase beta subunit: MSTHT_0824; 2-oxoisovalerate ferredoxin oxidoreductase delta subunit: MSTHT_0826.
- D-Fructose <=> D-Fructose 6-phosphate. ATP + D-Fructose <=> ADP + D-Fructose 6-phosphate (R00760, EC 2.7.1.4). Catalysed by fructokinase: MSTHT_0455.
- D-Fructose 1-phosphate <=> Glycerone phosphate. D-Fructose 1-phosphate <=> Glycerone phosphate + D-Glyceraldehyde (R02568, EC 4.1.2.13). Catalysed by fructose-bisphosphate aldolase / 6-deoxy-5-ketofructose 1-phosphate synthase: MSTHT_2315; fructose-bisphosphate aldolase / 2-amino-3,7-dideoxy-D-threo-hept-6-ulosonate synthase: MSTHT_1780, MSTHT_2145.
- D-Fructose 1-phosphate <=> 6-Deoxy-5-ketofructose 1-phosphate. Methylglyoxal + D-Fructose 1-phosphate <=> D-Glyceraldehyde + 6-Deoxy-5-ketofructose 1-phosphate (R10050, EC 2.2.1.11). Catalysed by fructose-bisphosphate aldolase / 6-deoxy-5-ketofructose 1-phosphate synthase: MSTHT_2315.
- beta-D-Glucose <=> beta-D-Glucose 6-phosphate. beta-D-Glucose + ADP <=> beta-D-Glucose 6-phosphate + AMP (R09086, EC 2.7.1.147). Catalysed by ADP-dependent phosphofructokinase/glucokinase: MSTHT_1057, MSTHT_1058.
- CTP <=> CMP. CTP + H2O <=> CMP + Diphosphate (R00515, EC 3.6.1.-). Catalysed by nucleoside triphosphate pyrophosphatase: MSTHT_1378.
- CMP <=> Cytidine. CMP + H2O <=> Cytidine + Orthophosphate (R00511, EC 3.1.3.5). Catalysed by 5'/3'-nucleotidase: MSTHT_1889.
- CMP <=> Cytidine. ATP + Cytidine <=> ADP + CMP (R00513, EC 2.7.1.213). Catalysed by nucleoside kinase: MSTHT_0846.
- CDP <=> CMP. ATP + CMP <=> ADP + CDP (R00512, EC 2.7.4.25). Catalysed by CMP/dCMP kinase: MSTHT_1138.
- dUDP <=> dUMP. ATP + dUMP <=> ADP + dUDP (R02098, EC 2.7.4.9). Catalysed by dTMP kinase: MSTHT_1720.
- dUMP <=> dCMP. dCMP + H2O <=> dUMP + Ammonia (R01663, EC 3.5.4.12). Catalysed by dCMP deaminase: MSTHT_1919.
- dUTP <=> UTP. UTP + Formate <=> dUTP + CO2 + H2O (R11635, EC 1.1.98.6). Catalysed by ribonucleoside-triphosphate reductase (formate): MSTHT_1867.
- CTP <=> dCTP. CTP + Formate <=> dCTP + CO2 + H2O (R11636, EC 1.1.98.6). Catalysed by ribonucleoside-triphosphate reductase (formate): MSTHT_1867.
- L-Lysine <=> (2R,3R)-3-Methylornithine (R10010, EC 5.4.99.58). Catalysed by methylornithine synthase: MSTHT_1933.
- (2R,3R)-3-Methylornithine <=> (2R,3R)-3-Methylornithinyl-N6-lysine. L-Lysine + (2R,3R)-3-Methylornithine + ATP <=> (2R,3R)-3-Methylornithinyl-N6-lysine + Products of ATP breakdown (R10011, EC 6.3.2.59). Catalysed by 3-methylornithine--L-lysine ligase: MSTHT_1932.
- (2R,3R)-3-Methylornithinyl-N6-lysine <=> (2R,3R)-3-Methylglutamyl-5-semialdehyde-N6-lysine. (2R,3R)-3-Methylornithinyl-N6-lysine + NAD+ + H2O <=> (2R,3R)-3-Methylglutamyl-5-semialdehyde-N6-lysine + Ammonia + NADH + H+ (R10012, EC 1.4.1.-). Catalysed by 3-methylornithyl-N6-L-lysine dehydrogenase: MSTHT_1931.
- L-Serine <=> 5,10-Methylenetetrahydromethanopterin. L-Serine + 5,6,7,8-Tetrahydromethanopterin <=> 5,10-Methylenetetrahydromethanopterin + Glycine + H2O (R09099, EC 2.1.2.1). Catalysed by glycine hydroxymethyltransferase: MSTHT_1082.
- Uroporphyrinogen I <=> Coproporphyrinogen I. Uroporphyrinogen I <=> Coproporphyrinogen I + 4 CO2 (R04972, EC 4.1.1.37). Catalysed by uroporphyrinogen decarboxylase: MSTHT_1264.
- Protoporphyrin <=> Magnesium protoporphyrin. ATP + Protoporphyrin + Magnesium cation + H2O <=> ADP + Orthophosphate + Magnesium protoporphyrin + 2 H+ (R03877, EC 6.6.1.1). Catalysed by magnesium chelatase subunit D: MSTHT_1248.
- Hydroxyproline <=> L-1-Pyrroline-3-hydroxy-5-carboxylate. Hydroxyproline + NAD+ <=> L-1-Pyrroline-3-hydroxy-5-carboxylate + NADH + H+ (R03291, EC 1.5.1.2). Catalysed by pyrroline-5-carboxylate reductase: MSTHT_1436.
- Hydroxyproline <=> L-1-Pyrroline-3-hydroxy-5-carboxylate. Hydroxyproline + NADP+ <=> L-1-Pyrroline-3-hydroxy-5-carboxylate + NADPH + H+ (R03293, EC 1.5.1.2). Catalysed by pyrroline-5-carboxylate reductase: MSTHT_1436.
- alpha-D-Ribose 1-phosphate <=> D-Ribose 5-phosphate (R01057, EC 5.4.2.2). Catalysed by phosphomannomutase / phosphoglucomutase: MSTHT_2044.
- UMP <=> UTP. UTP + H2O <=> UMP + Diphosphate (R00662, EC 3.6.1.-). Catalysed by nucleoside triphosphate pyrophosphatase: MSTHT_1378.
- UMP <=> Uridine. UMP + H2O <=> Uridine + Orthophosphate (R00963, EC 3.1.3.5). Catalysed by 5'/3'-nucleotidase: MSTHT_1889.
- Riboflavin <=> FMN. CTP + Riboflavin <=> CDP + FMN (R08574, EC 2.7.1.161). Catalysed by riboflavin kinase, archaea type: MSTHT_2081.
- Thiamin diphosphate <=> Thiamin monophosphate. Thiamin diphosphate + H2O <=> Thiamin monophosphate + Orthophosphate (R00615, EC 3.6.1.15, 3.6.1.-). Catalysed by nucleoside-triphosphatase: MSTHT_0655; ribosome biogenesis GTPase / thiamine phosphate phosphatase: MSTHT_0285.
- Thiamin diphosphate <=> Thiamin triphosphate. Thiamin diphosphate + ADP <=> Thiamin triphosphate + AMP (R11319, EC 2.7.4.3). Catalysed by adenylate kinase: MSTHT_1141.
- Inositol 1-phosphate <=> myo-Inositol. Inositol 1-phosphate + H2O <=> myo-Inositol + Orthophosphate (R01185, EC 3.1.3.25). Catalysed by myo-inositol-1(or 4)-monophosphatase: MSTHT_0430.
- Menaquinone <=> Menaquinol. Menaquinone + H+ + NADH <=> Menaquinol + NAD+ (R02964, EC 1.6.5.2). Catalysed by NAD(P)H dehydrogenase (quinone): MSTHT_1999; NAD(P)H dehydrogenase (quinone): MSTHT_2482.
- Links Ubiquinol and Ubiquinone. 2 Ubiquinol + Oxygen + 4 H+ <=> 2 Ubiquinone + 2 H2O + 4 H+ (R11325, EC 7.1.1.7). Catalysed by cytochrome bd ubiquinol oxidase subunit I: MSTHT_1456; cytochrome bd ubiquinol oxidase subunit II: MSTHT_1457.
- L-Aspartate 4-semialdehyde <=> L-Homocysteine. Hydrogen sulfide + L-Aspartate 4-semialdehyde + 2 Reduced ferredoxin + 2 H+ <=> L-Homocysteine + H2O + 2 Oxidized ferredoxin (R12505, EC 2.8.1.16). Catalysed by L-aspartate semialdehyde sulfurtransferase: MSTHT_0029; L-aspartate semialdehyde sulfurtransferase ferredoxin: MSTHT_0030.
- 2,5-Dioxopentanoate <=> 2-Oxoglutarate. 2,5-Dioxopentanoate + NAD+ + H2O <=> 2-Oxoglutarate + NADH + H+ (R11768, EC 1.2.1.-). Catalysed by alpha-ketoglutaric semialdehyde dehydrogenase: MSTHT_0381.
- Indolepyruvate <=> Indole-3-acetaldehyde. Indolepyruvate <=> Indole-3-acetaldehyde + CO2 (R01974, EC 4.1.1.74). Catalysed by indolepyruvate decarboxylase: MSTHT_2109.
- Phenylacetyl-CoA <=> Phenylacetic acid. Phenylacetyl-CoA + H2O <=> Phenylacetic acid + CoA (R09840, EC 3.1.2.-). Catalysed by acyl-CoA thioesterase: MSTHT_1390.
- Formylanthranilate <=> Anthranilate. Formylanthranilate + H2O <=> Formate + Anthranilate (R00988, EC 3.5.1.9). Catalysed by arylformamidase: MSTHT_2379.
- 3-Hydroxyanthranilate <=> Cinnavalininate. 2 3-Hydroxyanthranilate + 4 Oxygen <=> Cinnavalininate + 2 Superoxide + 2 Hydrogen peroxide + 2 H+ (R02670, EC 1.11.1.21, 1.11.1.6). Catalysed by catalase: MSTHT_0289, MSTHT_0812, MSTHT_1297; catalase-peroxidase: MSTHT_1792.
- Nicotinate D-ribonucleotide <=> Nicotinate. Nicotinate D-ribonucleotide + Diphosphate + ADP + Orthophosphate <=> Nicotinate + 5-Phospho-alpha-D-ribose 1-diphosphate + ATP + H2O + H+ (R01724, EC 6.3.4.21). Catalysed by nicotinate phosphoribosyltransferase: MSTHT_0590.
- Nicotinate D-ribonucleotide <=> Deamino-NAD+. Deamino-NAD+ + H2O <=> AMP + Nicotinate D-ribonucleotide (R03004, EC 3.6.1.22). Catalysed by NAD+ diphosphatase: MSTHT_0293.
- Nicotinate D-ribonucleotide <=> Nicotinate D-ribonucleoside. Nicotinate D-ribonucleotide + H2O <=> Nicotinate D-ribonucleoside + Orthophosphate (R03346, EC 3.1.3.5). Catalysed by 5'/3'-nucleotidase: MSTHT_1889.
- NAD+ <=> NADP+. ATP + NAD+ <=> ADP + NADP+ (R00104, EC 2.7.1.23). Catalysed by NAD+ kinase: MSTHT_0431.
- dGDP <=> dGTP. dGTP + Pyruvate <=> dGDP + Phosphoenolpyruvate (R01858, EC 2.7.1.40). Catalysed by pyruvate kinase: MSTHT_2314.
- dCDP <=> dCMP. ATP + dCMP <=> ADP + dCDP (R01665, EC 2.7.4.25). Catalysed by CMP/dCMP kinase: MSTHT_1138.
- 4-Methyl-2-oxopentanoate <=> 3-Methylbutanoyl-CoA. 4-Methyl-2-oxopentanoate + CoA + 2 Oxidized ferredoxin <=> 3-Methylbutanoyl-CoA + CO2 + 2 Reduced ferredoxin + H+ (R08566, EC 1.2.7.7). Catalysed by 2-oxoisovalerate ferredoxin oxidoreductase alpha subunit: MSTHT_0825; 2-oxoisovalerate ferredoxin oxidoreductase beta subunit: MSTHT_0824; 2-oxoisovalerate ferredoxin oxidoreductase delta subunit: MSTHT_0826.
- L-Alanine <=> Pyruvate. L-Alanine + NAD+ + H2O <=> Pyruvate + Ammonia + NADH + H+ (R00396, EC 1.4.1.1). Catalysed by alanine dehydrogenase: MSTHT_0148.
- Formylmethanofuran <=> Formate. Formylmethanofuran + H2O <=> Formate + Methanofuran (R08060, EC 1.2.7.12). Catalysed by formylmethanofuran dehydrogenase subunit A: MSTHT_1271, MSTHT_1766; formylmethanofuran dehydrogenase subunit B: MSTHT_0372, MSTHT_1270, MSTHT_1769; formylmethanofuran dehydrogenase subunit C: MSTHT_1272, MSTHT_1767; formylmethanofuran dehydrogenase subunit D: MSTHT_0371, MSTHT_1269, MSTHT_1768; 4Fe-4S ferredoxin: MSTHT_0376, MSTHT_1765; 4Fe-4S ferredoxin: MSTHT_0373, MSTHT_2230; formylmethanofuran dehydrogenase subunit E: MSTHT_0757, MSTHT_1764, MSTHT_2159.
- Links Coenzyme M + 5-Methyl-H4SPT and 2-(Methylthio)ethanesulfonate + Tetrahydrosarcinapterin. 5-Methyl-H4SPT + Coenzyme M + 2 Sodium cation(side 1) <=> Tetrahydrosarcinapterin + 2-(Methylthio)ethanesulfonate + 2 Sodium cation(side 2) (R12291, EC 7.2.1.4). Catalysed by tetrahydromethanopterin S-methyltransferase subunit A: MSTHT_0018, MSTHT_0918, MSTHT_2020; tetrahydromethanopterin S-methyltransferase subunit B: MSTHT_2019; tetrahydromethanopterin S-methyltransferase subunit C: MSTHT_2018; tetrahydromethanopterin S-methyltransferase subunit D: MSTHT_2017; tetrahydromethanopterin S-methyltransferase subunit E: MSTHT_2016; tetrahydromethanopterin S-methyltransferase subunit F: MSTHT_2021; tetrahydromethanopterin S-methyltransferase subunit G: MSTHT_2022; tetrahydromethanopterin S-methyltransferase subunit H: MSTHT_0017, MSTHT_2023.
- Indole <=> L-Tryptophan. L-Serine + Indole <=> L-Tryptophan + H2O (R00674, EC 4.2.1.20). Catalysed by tryptophan synthase alpha chain: MSTHT_0511; tryptophan synthase beta chain: MSTHT_0512; tryptophan synthase beta chain: MSTHT_1097.
- O-Phospho-L-serine <=> L-Cysteine. O-Phospho-L-serine + Hydrogen sulfide <=> L-Cysteine + Orthophosphate (R07274, EC 2.5.1.47). Catalysed by cysteine synthase: MSTHT_0339.
- dTTP <=> dTMP. dTTP + H2O <=> dTMP + Diphosphate (R11323, EC 3.6.1.-). Catalysed by nucleoside triphosphate pyrophosphatase: MSTHT_1378.
- Thymidine <=> dTMP. dTMP + H2O <=> Thymidine + Orthophosphate (R01569, EC 3.1.3.5). Catalysed by 5'/3'-nucleotidase: MSTHT_1889.
- Biotin <=> Biotinyl-5'-AMP. ATP + Biotin <=> Diphosphate + Biotinyl-5'-AMP (R01074, EC 6.3.4.15). Catalysed by BirA family transcriptional regulator, biotin operon repressor / biotin---[acetyl-CoA-carboxylase] ligase: MSTHT_2235.
- Biotinyl-5'-AMP <=> Holo-[carboxylase]. Biotinyl-5'-AMP + Apo-[carboxylase] <=> AMP + Holo-[carboxylase] (R05145, EC 6.3.4.15). Catalysed by BirA family transcriptional regulator, biotin operon repressor / biotin---[acetyl-CoA-carboxylase] ligase: MSTHT_2235.
- HCO3- <=> CO2. HCO3- + H+ <=> CO2 + H2O (R10092, EC 4.2.1.1). Catalysed by carbonic anhydrase: MSTHT_0588, MSTHT_1513.
- Starch <=> Dextrin. Starch <=> Dextrin + Maltose (R02112, EC 3.2.1.1). Catalysed by alpha-amylase: MSTHT_1482; alpha-amylase: MSTHT_1483.
- Maltodextrin <=> Maltose. Maltodextrin + H2O <=> Maltose (R11262, EC 3.2.1.1). Catalysed by alpha-amylase: MSTHT_1482; alpha-amylase: MSTHT_1483.
- S-Adenosyl-L-homocysteine <=> S-Inosyl-L-homocysteine. S-Adenosyl-L-homocysteine + H2O <=> S-Inosyl-L-homocysteine + Ammonia (R00193, EC 3.5.4.28). Catalysed by 5-methylthioadenosine/S-adenosylhomocysteine deaminase: MSTHT_0992.
- S-Inosyl-L-homocysteine <=> L-Homocysteine. S-Inosyl-L-homocysteine + H2O <=> Inosine + L-Homocysteine (R12588, EC 3.13.1.9). Catalysed by S-inosyl-L-homocysteine hydrolase: MSTHT_0993.
- Galactosylceramide <=> Sulfatide. Sulfatide + H2O <=> Galactosylceramide + Sulfate (R04856, EC 3.1.6.1). Catalysed by arylsulfatase: MSTHT_0408.
- Reduced FMN <=> Prenylated FMNH2. Dimethylallyl phosphate + Reduced FMN <=> Prenylated FMNH2 + Orthophosphate (R11225, EC 2.5.1.129). Catalysed by flavin prenyltransferase: MSTHT_1407.
- 5,6,7,8-Tetrahydromethanopterin + Formaldehyde <=> 5,10-Methylenetetrahydromethanopterin. 5,6,7,8-Tetrahydromethanopterin + Formaldehyde <=> 5,10-Methylenetetrahydromethanopterin + H2O (R08058, EC 4.2.1.147). Catalysed by 5,6,7,8-tetrahydromethanopterin hydro-lyase: MSTHT_0003, MSTHT_0011; bifunctional enzyme Fae/Hps: MSTHT_1787.
- Molybdoenzyme molybdenum cofactor <=> Guanylyl molybdenum cofactor. Molybdoenzyme molybdenum cofactor + GTP <=> Guanylyl molybdenum cofactor + Diphosphate (R11581, EC 2.7.7.77). Catalysed by molybdenum cofactor guanylyltransferase: MSTHT_0169.
- 5-Oxoproline <=> L-Glutamate. ATP + 5-Oxoproline + 2 H2O <=> ADP + Orthophosphate + L-Glutamate (R00251, EC 3.5.2.9). Catalysed by 5-oxoprolinase (ATP-hydrolysing): MSTHT_0709.
- Propanoate <=> Propanoyl-CoA. ATP + Propanoate + CoA <=> ADP + Orthophosphate + Propanoyl-CoA (R00920, EC 6.2.1.13). Catalysed by acetate---CoA ligase (ADP-forming) subunit alpha: MSTHT_1022; acetate---CoA ligase (ADP-forming) subunit beta: MSTHT_1039.
- Propanoate <=> Propanoyl-CoA. ATP + Propanoate + CoA <=> AMP + Diphosphate + Propanoyl-CoA (R00925, EC 6.2.1.1). Catalysed by acetyl-CoA synthetase: MSTHT_0827.
- Propanoate <=> Propanoyl phosphate. ATP + Propanoate <=> ADP + Propanoyl phosphate (R01353, EC 2.7.2.1). Catalysed by acetate kinase: MSTHT_1038.
- myo-Inositol 4-phosphate <=> myo-Inositol. myo-Inositol 4-phosphate + H2O <=> myo-Inositol + Orthophosphate (R01186, EC 3.1.3.25). Catalysed by myo-inositol-1(or 4)-monophosphatase: MSTHT_0430.
- 5-Hydroxy-N-formylkynurenine <=> 5-Hydroxykynurenine. 5-Hydroxy-N-formylkynurenine + H2O <=> 5-Hydroxykynurenine + Formate (R04911, EC 3.5.1.9). Catalysed by arylformamidase: MSTHT_2379.
- 4-Deoxy-L-threo-hex-4-enopyranuronate <=> 5-Dehydro-4-deoxy-D-glucuronate (R13196, EC 4.2.99.25). Catalysed by unsaturated pyranuronate lyase: MSTHT_0700.
- D-Glucose 6-phosphate <=> D-Fructose 6-phosphate (R00771, EC 5.3.1.9). Catalysed by glucose-6-phosphate isomerase, archaeal: MSTHT_1169, MSTHT_1281.
- D-Glucose 6-phosphate <=> 1D-myo-Inositol 3-phosphate (R07324, EC 5.5.1.4). Catalysed by myo-inositol-1-phosphate synthase: MSTHT_1870.
- Cys-Gly <=> Glycine + L-Cysteine. Cys-Gly + H2O <=> L-Cysteine + Glycine (R00899, EC 3.4.11.2, 3.4.13.-). Catalysed by aminopeptidase N: MSTHT_2559; dipeptidase D: MSTHT_0401.
- R-S-Cysteinylglycine <=> S-Substituted L-cysteine. R-S-Cysteinylglycine + H2O <=> S-Substituted L-cysteine + Glycine (R04951, EC 3.4.11.2, 3.4.13.-). Catalysed by aminopeptidase N: MSTHT_2559; dipeptidase D: MSTHT_0401.
- Glutathione disulfide <=> Glutathione. 2 Glutathione + NADP+ <=> Glutathione disulfide + NADPH + H+ (R00115, EC 1.8.1.7). Catalysed by glutathione reductase (NADPH): MSTHT_1503.
- L-Fuculose 1-phosphate <=> Glycerone phosphate. L-Fuculose 1-phosphate <=> Glycerone phosphate + (S)-Lactaldehyde (R02262, EC 4.1.2.17). Catalysed by L-fuculose-phosphate aldolase: MSTHT_2028.
- (R)-Malate <=> Pyruvate. (R)-Malate + NAD+ <=> Pyruvate + CO2 + NADH + H+ (R00215, EC 1.1.1.83). Catalysed by tartrate dehydrogenase/decarboxylase / D-malate dehydrogenase: MSTHT_1982.
- L-Asparagine <=> L-Aspartate. ATP + L-Aspartate + L-Glutamine + H2O <=> AMP + Diphosphate + L-Asparagine + L-Glutamate (R00578, EC 6.3.5.4). Catalysed by asparagine synthase (glutamine-hydrolysing): MSTHT_0157.
- ITP <=> IMP. ITP + H2O <=> IMP + Diphosphate (R00720, EC 3.6.1.66). Catalysed by XTP/dITP diphosphohydrolase: MSTHT_2413.
- ITP <=> IDP. ATP + IDP <=> ADP + ITP (R00722, EC 2.7.4.6). Catalysed by nucleoside-diphosphate kinase: MSTHT_0877.
- O-Acetyl-L-homoserine <=> L-Homocysteine. O-Acetyl-L-homoserine + Hydrogen sulfide <=> L-Homocysteine + Acetate (R01287, EC 2.5.1.49). Catalysed by O-acetylhomoserine (thiol)-lyase: MSTHT_0344.
- Deoxycytidine <=> dCMP. dCMP + H2O <=> Deoxycytidine + Orthophosphate (R01664, EC 3.1.3.5). Catalysed by 5'/3'-nucleotidase: MSTHT_1889.
- (R)-S-Lactoylglutathione <=> (R)-Lactate. (R)-S-Lactoylglutathione + H2O <=> Glutathione + (R)-Lactate (R01736, EC 3.1.2.6). Catalysed by hydroxyacylglutathione hydrolase: MSTHT_0462, MSTHT_1795.
- O-Acetyl-L-homoserine <=> L-Homoserine. Acetyl-CoA + L-Homoserine <=> CoA + O-Acetyl-L-homoserine (R01776, EC 2.3.1.31). Catalysed by homoserine O-acetyltransferase/O-succinyltransferase: MSTHT_0345.
- O-Acetyl-L-homoserine <=> L-Homocysteine. O-Acetyl-L-homoserine + Thiosulfate + Thioredoxin + H+ <=> L-Homocysteine + Sulfite + Thioredoxin disulfide + Acetate (R02026). Catalysed by O-acetylhomoserine (thiol)-lyase: MSTHT_0344.
- Nicotinamide-beta-riboside <=> Nicotinamide D-ribonucleotide. Nicotinamide D-ribonucleotide + H2O <=> Nicotinamide-beta-riboside + Orthophosphate (R02323, EC 3.1.3.5). Catalysed by 5'/3'-nucleotidase: MSTHT_1889.
- Nicotinamide D-ribonucleotide <=> NAD+. NAD+ + H2O <=> AMP + Nicotinamide D-ribonucleotide (R00103, EC 3.6.1.22). Catalysed by NAD+ diphosphatase: MSTHT_0293.
- Nicotinamide D-ribonucleotide <=> NAD+. ATP + Nicotinamide D-ribonucleotide <=> Diphosphate + NAD+ (R00137, EC 2.7.7.1). Catalysed by nicotinamide-nucleotide adenylyltransferase: MSTHT_2390.
- Deoxyuridine <=> dUMP. dUMP + H2O <=> Deoxyuridine + Orthophosphate (R02102, EC 3.1.3.5). Catalysed by 5'/3'-nucleotidase: MSTHT_1889.
- (R)-S-Lactoylglutathione <=> Methylglyoxal. (R)-S-Lactoylglutathione <=> Glutathione + Methylglyoxal (R02530, EC 4.4.1.5). Catalysed by lactoylglutathione lyase: MSTHT_0292.
- beta-D-Fructose 6-phosphate <=> alpha-D-Glucose 6-phosphate. alpha-D-Glucose 6-phosphate <=> beta-D-Fructose 6-phosphate (R02740, EC 5.3.1.9). Catalysed by glucose-6-phosphate isomerase, archaeal: MSTHT_1169, MSTHT_1281.
- 3-Oxoacyl-[acyl-carrier protein] <=> (3R)-3-Hydroxyacyl-[acyl-carrier protein]. (3R)-3-Hydroxyacyl-[acyl-carrier protein] + NADP+ <=> 3-Oxoacyl-[acyl-carrier protein] + NADPH + H+ (R02767, EC 1.1.1.100). Catalysed by 3-oxoacyl-[acyl-carrier protein] reductase: MSTHT_0258.
- XTP <=> Xanthosine 5'-phosphate. XTP + H2O <=> Xanthosine 5'-phosphate + Diphosphate (R02720, EC 3.6.1.66). Catalysed by XTP/dITP diphosphohydrolase: MSTHT_2413.
- Reduced coenzyme F420 <=> Coenzyme F420. Coenzyme F420 + Hydrogen <=> Reduced coenzyme F420 (R03025, EC 1.12.98.1). Catalysed by coenzyme F420 hydrogenase subunit alpha: MSTHT_1418; coenzyme F420 hydrogenase subunit beta: MSTHT_1566; coenzyme F420 hydrogenase subunit delta: MSTHT_1417; coenzyme F420 hydrogenase subunit gamma: MSTHT_1416.
- 3'-AMP <=> Adenosine. 3'-AMP + H2O <=> Adenosine + Orthophosphate (R01562, EC 3.1.3.6). Catalysed by 5'/3'-nucleotidase: MSTHT_1889.
- 3'-UMP <=> Uridine. 3'-UMP + H2O <=> Uridine + Orthophosphate (R01877, EC 3.1.3.6). Catalysed by 5'/3'-nucleotidase: MSTHT_1889.
- Carbamate <=> Carbamoyl phosphate. ATP + Carbamate <=> ADP + Carbamoyl phosphate (R01395, EC 6.3.5.5). Catalysed by carbamoyl-phosphate synthase large subunit: MSTHT_0387; carbamoyl-phosphate synthase small subunit: MSTHT_0386.
- L-Selenocysteine <=> L-Alanine + Hydrogen selenide. L-Selenocysteine + Reduced acceptor <=> Hydrogen selenide + L-Alanine + Acceptor (R03599, EC 4.4.1.16). Catalysed by cysteine desulfurase / selenocysteine lyase: MSTHT_0328, MSTHT_2048.
- Phylloquinone <=> Phylloquinol. Phylloquinone + NADH + H+ <=> Phylloquinol + NAD+ (R03816, EC 1.6.5.2). Catalysed by NAD(P)H dehydrogenase (quinone): MSTHT_1999; NAD(P)H dehydrogenase (quinone): MSTHT_2482.
- Glutaminyl-tRNA <=> L-Glutamyl-tRNA(Gln). Glutaminyl-tRNA + L-Glutamate + Orthophosphate + ADP <=> L-Glutamyl-tRNA(Gln) + L-Glutamine + ATP + H2O (R03905, EC 6.3.5.7). Catalysed by aspartyl-tRNA(Asn)/glutamyl-tRNA(Gln) amidotransferase subunit A: MSTHT_1653; aspartyl-tRNA(Asn)/glutamyl-tRNA(Gln) amidotransferase subunit B: MSTHT_1652; aspartyl-tRNA(Asn)/glutamyl-tRNA(Gln) amidotransferase subunit C: MSTHT_1654; glutamyl-tRNA(Gln) amidotransferase subunit E: MSTHT_0379; glutamyl-tRNA(Gln) amidotransferase subunit D: MSTHT_0971.
- 3'-CMP <=> Cytidine. 3'-CMP + H2O <=> Cytidine + Orthophosphate (R02370, EC 3.1.3.6). Catalysed by 5'/3'-nucleotidase: MSTHT_1889.
- Selenohomocysteine <=> L-Selenomethionine. Selenohomocysteine + 5-Methyltetrahydropteroyltri-L-glutamate <=> L-Selenomethionine + Tetrahydropteroyltri-L-glutamate (R09365, EC 2.1.1.14). Catalysed by 5-methyltetrahydropteroyltriglutamate--homocysteine methyltransferase: MSTHT_0423, MSTHT_1853, MSTHT_1854.
- L-Selenomethionine <=> Selenomethionyl-tRNA(Met). ATP + L-Selenomethionine + tRNA(Met) <=> AMP + Diphosphate + Selenomethionyl-tRNA(Met) (R04773, EC 6.1.1.10). Catalysed by methionyl-tRNA synthetase: MSTHT_1487.
- Guanosine 3'-phosphate <=> Guanosine. Guanosine 3'-phosphate + H2O <=> Guanosine + Orthophosphate (R02148, EC 3.1.3.6). Catalysed by 5'/3'-nucleotidase: MSTHT_1889.
- cis-2-Chloro-4-carboxymethylenebut-2-en-1,4-olide <=> 2-Chloromaleylacetate. cis-2-Chloro-4-carboxymethylenebut-2-en-1,4-olide + H2O <=> 2-Chloromaleylacetate (R05511, EC 3.1.1.45). Catalysed by carboxymethylenebutenolidase: MSTHT_0884.
- Cobalt-precorrin 3 <=> Cobalt-precorrin 4. Cobalt-precorrin 3 + S-Adenosyl-L-methionine <=> Cobalt-precorrin 4 + S-Adenosyl-L-homocysteine (R05809, EC 2.1.1.131). Catalysed by precorrin-3B C17-methyltransferase / cobalt-factor III methyltransferase: MSTHT_1581.
- (R,R)-Tartaric acid <=> 2-Hydroxy-3-oxosuccinate. (R,R)-Tartaric acid + NAD+ <=> 2-Hydroxy-3-oxosuccinate + NADH + H+ (R06180, EC 1.1.1.93). Catalysed by tartrate dehydrogenase/decarboxylase / D-malate dehydrogenase: MSTHT_1982.
- 4-Fluoromuconolactone <=> 2-Maleylacetate. 4-Fluoromuconolactone + H2O <=> 2-Maleylacetate + Hydrofluoric acid (R08121, EC 3.1.1.45). Catalysed by carboxymethylenebutenolidase: MSTHT_0884.
- Propan-2-ol <=> Acetone. Acetone + NADPH + H+ <=> Propan-2-ol + NADP+ (R01550, EC 1.1.1.80). Catalysed by isopropanol dehydrogenase (NADP+): MSTHT_0422.
- (S)-2-Aminobutanoate <=> 2-Oxobutanoate. (S)-2-Aminobutanoate + 2-Oxoglutarate <=> 2-Oxobutanoate + L-Glutamate (R10991, EC 2.6.1.42). Catalysed by branched-chain amino acid aminotransferase: MSTHT_1624.

Other genes on the map:
- MSTHT_1522: Methyl coenzyme M reductase system component A2 [K00400]
- MSTHT_1547: putative ABC transporter ATP-binding protein [K00400]
- MSTHT_2270: V-type ATP synthase subunit G [K02107]
- MSTHT_0746: Sodium-transporting ATPase subunit B [K02108]
- MSTHT_0748: ATP synthase B chain [K02109]
- MSTHT_0747: Sodium-transporting ATPase subunit E [K02110]
- MSTHT_0749: Sodium-transporting ATPase subunit A [K02111; EC 7.1.2.2, 7.2.2.1]
- MSTHT_0742: ATP synthase beta chain [K02112; EC 7.1.2.2, 7.2.2.1]
- MSTHT_0743: ATP synthase epsilon chain [K02114]
- MSTHT_0750: Sodium-transporting ATPase subunit G [K02115]
- MSTHT_2276: V-type ATP synthase subunit A [K02117; EC 7.1.2.2, 7.2.2.1]
- MSTHT_2277: V-type ATP synthase subunit B [K02118]
- MSTHT_2274: V-type ATP synthase subunit C [K02119]
- MSTHT_2278: V-type ATP synthase subunit D [K02120]
- MSTHT_2273: V-type ATP synthase subunit E [K02121]
- MSTHT_2275: V-type ATP synthase subunit F [K02122]
- MSTHT_2271: V-type ATP synthase subunit I [K02123]
- MSTHT_2272: V-type ATP synthase subunit K [K02124]
- MSTHT_1642: Methyl coenzyme M reductase operon protein C [K03421]
- MSTHT_1641: Methyl coenzyme M reductase operon protein D [K03422]

Modules complete in this genome:
- Valine/isoleucine biosynthesis, pyruvate => valine / 2-oxobutanoate => isoleucine (M00019)
- Cysteine biosynthesis, serine => cysteine (M00021)
- Tryptophan biosynthesis, chorismate => tryptophan (M00023)
- Methanogenesis, methanol => methane (M00356)
- Methanogenesis, acetate => methane (M00357)
- C10-C20 isoprenoid biosynthesis, bacteria (M00364)
- C10-C20 isoprenoid biosynthesis, archaea (M00365)
- Ornithine biosynthesis, glutamate => ornithine (M00028)
- Adenine ribonucleotide biosynthesis, IMP => ADP,ATP (M00049)
- De novo pyrimidine biosynthesis, glutamine (+ PRPP) => UMP (M00051)
- Pyrimidine ribonucleotide biosynthesis, UMP => UDP/UTP,CDP/CTP (M00052)
- Citrate cycle, first carbon oxidation, oxaloacetate => 2-oxoglutarate (M00010)
- Glycolysis, core module involving three-carbon compounds (M00002)
- PRPP biosynthesis, ribose-5P => PRPP (M00005)
- Glycolysis (Embden-Meyerhof pathway), glucose => pyruvate (M00001)
- Proline biosynthesis, glutamate => proline (M00015)
- F420 biosynthesis, archaea (M00378)
- Isoleucine biosynthesis, pyruvate => 2-oxobutanoate (M00535)
- Acetyl-CoA pathway, CO2 => acetyl-CoA (M00422)
- Methanogenesis, methylamine/dimethylamine/trimethylamine => methane (M00563)
- 2-Oxocarboxylic acid chain extension, 2-oxoglutarate => 2-oxoadipate => 2-oxopimelate => 2-oxosuberate (M00608)
- Methanogenesis, CO2 => methane (M00567)
- V/A-type ATPase, prokaryotes (M00159)
- Phosphate acetyltransferase-acetate kinase pathway, acetyl-CoA => acetate (M00579)
- Pentose phosphate pathway, archaea, fructose-6P => ribose-5P (M00580)
- Leucine biosynthesis, 2-oxoisovalerate => 2-oxoisocaproate (M00432)
- CAM (Crassulacean acid metabolism), dark (M00168)
- Pyruvate oxidation, pyruvate => acetyl-CoA (M00307)
- Nitrogen fixation, nitrogen => ammonia (M00175)
- C5 isoprenoid biosynthesis, mevalonate pathway, archaea (M00849)
- Arginine biosynthesis, ornithine => arginine (M00844)
- Heme biosynthesis, archaea, siroheme => heme (M00847)
- dTDP-L-Rha biosynthesis, Glc-1P => dTDP-L-Rha (M00793)
- Coenzyme F430 biosynthesis, sirohydrochlorin => coenzyme F430 (M00836)
- Molybdenum cofactor biosynthesis, GTP => molybdenum cofactor (M00880)
- Pentose bisphosphate pathway (nucleoside degradation), archaea, nucleoside/NMP => 3-PGA/glycerone phosphate (M00968)
- UDP-GlcNAc biosynthesis, prokaryotes, Fru-6P => UDP-GlcNAc (M00909)
- Pyridoxal phosphate biosynthesis, R5P + glyceraldehyde-3P + glutamine => pyridoxal-P (M00916)
- Methanofuran biosynthesis (M00935)
- Thiamine biosynthesis, archaea, AIR (+ NAD+) => TMP/TPP (M00896)
- Thiamine salvage pathway, HMP/HET => TMP (M00899)
- GDP-Man biosynthesis, Fru-6P => GDP-Man (M01000)

Related pathways:
- Glycolysis / Gluconeogenesis; Citrate cycle (TCA cycle); Pentose phosphate pathway; Pentose and glucuronate interconversions; Fructose and mannose metabolism; Galactose metabolism; Fatty acid biosynthesis; Fatty acid degradation; Ubiquinone and other terpenoid-quinone biosynthesis; Oxidative phosphorylation; Arginine biosynthesis; Purine metabolism; Pyrimidine metabolism; Alanine, aspartate and glutamate metabolism; Glycine, serine and threonine metabolism; Monobactam biosynthesis; Cysteine and methionine metabolism; Valine, leucine and isoleucine degradation; Valine, leucine and isoleucine biosynthesis; Lysine biosynthesis; Lysine degradation; Arginine and proline metabolism; Carbapenem biosynthesis; Histidine metabolism; Tyrosine metabolism; Phenylalanine metabolism; Chlorocyclohexane and chlorobenzene degradation; Fluorobenzoate degradation; Tryptophan metabolism; Phenylalanine, tyrosine and tryptophan biosynthesis; Novobiocin biosynthesis; beta-Alanine metabolism; Taurine and hypotaurine metabolism; Selenocompound metabolism; D-Amino acid metabolism; Glutathione metabolism; Starch and sucrose metabolism; Amino sugar and nucleotide sugar metabolism; Streptomycin biosynthesis; Polyketide sugar unit biosynthesis; Acarbose and validamycin biosynthesis; Exopolysaccharide biosynthesis; Inositol phosphate metabolism; Glycerophospholipid metabolism; Pyruvate metabolism; Toluene degradation; Aminobenzoate degradation; Glyoxylate and dicarboxylate metabolism; Nitrotoluene degradation; Propanoate metabolism; Butanoate metabolism; C5-Branched dibasic acid metabolism; One carbon pool by folate; Methane metabolism; Carbon fixation by Calvin cycle; Other carbon fixation pathways; Thiamine metabolism; Riboflavin metabolism; Vitamin B6 metabolism; Nicotinate and nicotinamide metabolism; Pantothenate and CoA biosynthesis; Biotin metabolism; Folate biosynthesis; Porphyrin metabolism; Terpenoid backbone biosynthesis; Nitrogen metabolism; Sulfur metabolism; Biosynthesis of various plant secondary metabolites
